A KEGG organism pathway
Organism: Elizabethkingia anophelis FMS-007 (Prokaryotes > Bacteria > Bacteroidota > Elizabethkingia)
Projected from a reference pathway through KEGG orthologs, so not all of it need apply to this organism.

Reactions
* L-Aspartate => 4-Phospho-L-aspartate. ATP + L-Aspartate <=> ADP + 4-Phospho-L-aspartate (R00480, EC 2.7.2.4). Catalysed by aspartate kinase: M876_11720, M876_12700; bifunctional aspartokinase / homoserine dehydrogenase 1: M876_08345, M876_15090.
* Sulfate => Adenylyl sulfate. ATP + Sulfate <=> Diphosphate + Adenylyl sulfate (R00529, EC 2.7.7.4). Catalysed by sulfate adenylyltransferase subunit 1: M876_13460; sulfate adenylyltransferase subunit 2: M876_13465.
* Pyruvate + L-Aspartate 4-semialdehyde => (2S,4S)-4-Hydroxy-2,3,4,5-tetrahydrodipicolinate. L-Aspartate 4-semialdehyde + Pyruvate <=> (2S,4S)-4-Hydroxy-2,3,4,5-tetrahydrodipicolinate + H2O (R10147, EC 4.3.3.7). Catalysed by 4-hydroxy-tetrahydrodipicolinate synthase: M876_02040, M876_14740.
* (2S,4S)-4-Hydroxy-2,3,4,5-tetrahydrodipicolinate => 2,3,4,5-Tetrahydrodipicolinate. 2,3,4,5-Tetrahydrodipicolinate + NAD+ + H2O <=> (2S,4S)-4-Hydroxy-2,3,4,5-tetrahydrodipicolinate + NADH + H+ (R04198, EC 1.17.1.8). Catalysed by 4-hydroxy-tetrahydrodipicolinate reductase: M876_00705, M876_05505, M876_13095.
* (2S,4S)-4-Hydroxy-2,3,4,5-tetrahydrodipicolinate => 2,3,4,5-Tetrahydrodipicolinate. 2,3,4,5-Tetrahydrodipicolinate + NADP+ + H2O <=> (2S,4S)-4-Hydroxy-2,3,4,5-tetrahydrodipicolinate + NADPH + H+ (R04199, EC 1.17.1.8). Catalysed by 4-hydroxy-tetrahydrodipicolinate reductase: M876_00705, M876_05505, M876_13095.

Other genes on the map
* M876_15915: aspartate-semialdehyde dehydrogenase [K00133; EC 1.2.1.11]

This pathway is Monobactam biosynthesis - Elizabethkingia anophelis FMS-007.
KEGG pathway emn00261
Class: Metabolism > Biosynthesis of other secondary metabolites

Monobactams are beta-lactam antibiotics containing a monocyclic beta-lactam nucleus, which is structurally different from penicillin and cephalosporin core structures with another fused ring. This diagram shows biosynthesis of nocardicin A, a naturally occurring monobactam, via the pentapeptide formed by condensation of L-4-hydroxyphenylglycine (L-pHPG), L-arginine and L-serine. Other naturally occurring monobactams are also shown but the biosynthetic pathway is not yet fully characterized. Sulfazecin and other 3-aminomonobactamic acid derivatives are derived from serine or threonine, and tabtoxinine-beta-lactam is a phytotoxin. Aztreonam, a synthetic monobactam originally isolated as SQ 26,180 from Chromobacterium violaceum, is the first clinically used monobactam.
